One subsystem of 2702.456 (emmamglass/bacterialvaginosis_interactions), a genome-scale metabolic model of Gardnerella vaginalis: 59 reactions and 54 genes.
The model file names no subsystems; reactions are grouped by the subsystem or pathway that their identifiers have in BiGG, VMH, KEGG or MetaCyc, so a group may be only a fragment of its pathway.
Gene identifiers with a prefix, such as gvg:HMPREF0421_20441, appear to be sequence matches in KEGG and can belong to other species.

1. Hypoxanthine Phosphoribosyltransferase, EC 2.4.2.8
   HYXN + PRPP → IMP + PPi + H+  (cytosol)
   Genes: gvg:HMPREF0421_20441

2. 5'-AMP nucleotidase, EC 3.1.3.5, 3.1.3.99
   H2O + IMP ⇌ Inosine + Phosphate  (cytosol)
   Genes: bana:BARAN1_0251

3. IMP dehydrogenase, EC 1.1.1.205
   H2O + NAD + IMP ⇌ NADH + H+ + XMP  (cytosol)
   Genes: gvh:HMPREF9231_0768 or gvg:HMPREF0421_20943

4. Xanthosine 5'-Phosphate Phosphohydrolase, EC 3.1.3.5
   H2O + XMP → Xanthosine + Phosphate  (cytosol)
   Genes: bana:BARAN1_0251

5. Gmp Synthetase, EC 6.3.4.1, 6.3.5.2
   ATP + NH3 + XMP → PPi + AMP + 3 H+ + GMP  (cytosol)
   Genes: gva:HMPREF0424_0626

6. 5'-AMP nucleotidase, EC 3.1.3.5
   H2O + GMP ⇌ Guanosine + Phosphate  (cytosol)
   Genes: bana:BARAN1_0251

7. Guanylate Kinase, EC 2.7.4.8
   ATP + H+ + GMP ⇌ ADP + GDP  (cytosol)
   Genes: gva:HMPREF0424_0915

8. GMP synthase, EC 6.3.5.2
   H2O + ATP + L-Glutamine + XMP → PPi + AMP + L-Glutamate + 3 H+ + GMP  (cytosol)
   Genes: gva:HMPREF0424_0626

9. ADENYLOSUCCINATE-SYNTHASE-RXN, EC 6.3.4.4
   GTP + L-Aspartate + IMP → Phosphate + GDP + 2 H+ + Adenylosuccinate  (cytosol)
   Genes: gva:HMPREF0424_0115

10. 6-N-(1,2-dicarboxyethyl)AMP AMP-lyase, EC 4.3.2.2
   Adenylosuccinate ⇌ AMP + Fumarate  (cytosol)
   Genes: gva:HMPREF0424_0707

11. 6-N-(1,2-Dicarboxyethyl)Amp Amp-Lyase, EC 4.3.2.2
   SAICAR ⇌ Fumarate + AICAR  (cytosol)
   Genes: gva:HMPREF0424_0707

12. 10-Formyltetrahydrofolate:5'-phosphoribosyl-5-amino-4-, EC 2.1.2.3
   10-Formyltetrahydrofolate + AICAR ⇌ FAICAR + Tetrahydrofolate  (cytosol)
   Genes: gvh:HMPREF9231_0718

13. Phosphoribosylglycinamide Formyltransferase, EC 2.1.2.2
   10-Formyltetrahydrofolate + GAR ⇌ H+ + Tetrahydrofolate + N-Formyl-GAR  (cytosol)
   Genes: gva:HMPREF0424_1029

14. Phosphoribosylformylglycinamidine Synthase, EC 6.3.5.3
   N-Formyl-GAR + H2O + ATP + L-Glutamine → 5'-Phosphoribosylformylglycinamidine + ADP + Phosphate + L-Glutamate + H+  (cytosol)
   Genes: gva:HMPREF0424_1031

15. Phosphoribosylformylglycinamidine Cyclo-Ligase, EC 6.3.3.1
   ATP + 5'-Phosphoribosylformylglycinamidine ⇌ AIR + ADP + Phosphate + H+  (cytosol)
   Genes: gva:HMPREF0424_1033

16. 5-Amino-1-(5-Phospho-D-Ribosyl)Imidazole:Carbon-Dioxide Ligase (Adp-Forming), EC 6.3.4.18
   ATP + H2CO3 + AIR → 5-phosphoribosyl-5-carboxyaminoimidazole + ADP + Phosphate + 2 H+  (cytosol)
   Genes: gva:HMPREF0424_1039

17. IMP 1,2-hydrolase (decyclizing), EC 2.1.2.3, 3.5.4.10
   FAICAR → H2O + IMP  (cytosol)
   Genes: gvh:HMPREF9231_0718

18. Diphosphate 5-Phospho-Alpha-D-Ribosyltransferase, EC 2.4.2.22, 2.4.2.7, 2.4.2.8
   Guanine + PRPP → GMP + PPi + H+  (cytosol)
   Genes: gvg:HMPREF0421_20441 or gvg:HMPREF0421_20854 or gva:HMPREF0424_0364 or syf:Synpcc7942_2454 or atm:ANT_00640

19. 5'-Nucleotidase, EC 3.1.3.5
   H2O + AMP → Adenosine + Phosphate  (cytosol)
   Genes: bana:BARAN1_0251

20. 2'-Deoxyadenosine 5'-monophosphate phosphohydrolase, EC 3.1.3.5
   dAMP + H2O → Deoxyadenosine + Phosphate  (cytosol)
   Genes: bana:BARAN1_0251

21. 2'-Deoxyinosine-5'-triphosphate pyrophosphohydrolase, EC 3.6.1.-, 3.6.1.19
   dITP + H2O → dIMP + PPi + 2 H+  (cytosol)
   Genes: cst:CLOST_0588 or gva:HMPREF0424_0340

22. GTP diphosphohydrolase (diphosphate-forming), EC 3.6.1.19, 3.6.1.8
   GTP + H2O → PPi + 2 H+ + GMP  (cytosol)
   Genes: cst:CLOST_0588 or gva:HMPREF0424_0340

23. Inosine 5'-triphosphate pyrophosphohydrolase, EC 3.6.1.-, 3.6.1.19, 3.6.1.8
   ITP + H2O → PPi + 2 H+ + IMP  (cytosol)
   Genes: cst:CLOST_0588 or gva:HMPREF0424_0340

24. Amp Phosphoribohydrolase, EC 3.2.2.4
   H2O + AMP ⇌ alpha-D-Ribose 5-phosphate + Adenine  (cytosol)
   Genes: xpo:XPG1_2741

25. ADENPRIBOSYLTRAN-RXN, EC 2.4.2.7, 2.4.2.8
   Adenine + PRPP → AMP + PPi + H+  (cytosol)
   Genes: gvg:HMPREF0421_20441 or gvg:HMPREF0421_20854 or syf:Synpcc7942_2454 or atm:ANT_00640

26. 5-carboxyamino-1-(5-phospho-D-ribosyl)imidazole carboxymutase, EC 5.4.99.18
   5'-Phosphoribosyl-4-carboxy-5-aminoimidazole → 5-phosphoribosyl-5-carboxyaminoimidazole + H+  (cytosol)
   Genes: gva:HMPREF0424_1038

27. Atp:Damp Phosphotransferase, EC 2.7.4.11, 2.7.4.3
   ATP + H+ + dAMP ⇌ dADP + ADP  (cytosol)
   Genes: gva:HMPREF0424_0272

28. 2'-Deoxyadenosine 5'-diphosphate:oxidized-thioredoxin, EC 1.17.4.1
   ADP + trdrd ⇌ H2O + dADP + trdox  (cytosol)
   Genes: gva:HMPREF0424_0176 or gvh:HMPREF9231_0189 or naa:Nps_03390 or jpo:G7058_09485

29. dATP:pyruvate 2-O-phosphotransferase, EC 2.7.1.40
   Phosphoenolpyruvate + H+ + dADP ⇌ dATP + Pyruvate  (cytosol)
   Genes: gva:HMPREF0424_0607

30. GTP:pyruvate 2-O-phosphotransferase, EC 2.7.1.40
   GDP + Phosphoenolpyruvate + H+ ⇌ Pyruvate + GTP  (cytosol)
   Genes: gva:HMPREF0424_0607

31. dATP:pyruvate O2-phosphotransferase, EC 2.7.1.40
   Phosphoenolpyruvate + H+ + dGDP ⇌ Pyruvate + dGTP  (cytosol)
   Genes: gva:HMPREF0424_0607

32. 2'-Deoxyguanosine 5'-triphosphate diphosphohydrolase, EC 3.6.1.-, 3.6.1.19
   dGTP + H2O → PPi + 2 H+ + dGMP  (cytosol)
   Genes: cst:CLOST_0588 or gva:HMPREF0424_0340

33. 2'-Deoxyguanosine 5'-monophosphate phosphohydrolase, EC 3.1.3.5
   dGMP + H2O → Deoxyguanosine + Phosphate  (cytosol)
   Genes: bana:BARAN1_0251

34. dGTP triphosphohydrolase, EC 3.1.5.1
   H2O + dGTP ⇌ Triphosphate + Deoxyguanosine + H+  (cytosol)
   Genes: gva:HMPREF0424_1051

35. Dgmp Phosphotransferase, EC 2.7.4.12, 2.7.4.8
   ATP + H+ + dGMP ⇌ ADP + dGDP  (cytosol)
   Genes: gva:HMPREF0424_0915

36. 2'-Deoxyguanosine 5'-diphosphate:oxidized-thioredoxin, EC 1.17.4.1
   GDP + trdrd ⇌ dGDP + H2O + trdox  (cytosol)
   Genes: gva:HMPREF0424_0176 or gvh:HMPREF9231_0189 or naa:Nps_03390 or jpo:G7058_09485

37. Adenylokinase, EC 2.7.4.3
   ATP + AMP + H+ ⇌ 2 ADP  (cytosol)
   Genes: gva:HMPREF0424_0272

38. 3.6.4.9-RXN, EC 3.6.1.15, 3.6.1.3, 3.6.1.5
   H2O + ATP → ADP + Phosphate + H+  (cytosol)
   Genes: opr:Ocepr_0567 or cmq:B840_02390 or cfm:BJL90_02685 or aaxa:NCTC10138_00241 or son:SO_1689

39. 1-(5'-Phosphoribosyl)-5-Amino-4-Imidazolecarboxamide:Pyrophosphate Phosphoribosyltransferase, EC 2.4.2.7
   5-Amino-4-imidazolecarboxyamide + PRPP → AICAR + PPi + H+  (cytosol)
   Genes: gvg:HMPREF0421_20854 or syf:Synpcc7942_2454 or atm:ANT_00640

40. Adenylate Cyclase, Nucleus, EC 4.6.1.1
   ATP → cAMP + PPi + H+  (cytosol)
   Genes: arp:NIES39_A07050 or ter:Tery_3412 or lfs:HFV01_24045 or cap:CLDAP_05270 or aba:Acid345_2395

41. Guanylate Cyclase, Nucleus, EC 4.6.1.1, 4.6.1.2
   GTP → cGMP + PPi + H+  (cytosol)
   Genes: arp:NIES39_A07050 or ter:Tery_3412 or lfs:HFV01_24045 or cap:CLDAP_05270 or aba:Acid345_2395

42. APS:ATP adenylyltransferase, EC 2.7.7.53
   APS + ATP → AppppA + Sulfate + H+  (cytosol)
   Genes: cef:CE0265

43. P1,P4-Bis(5'-Adenosyl)-Tetraphosphate Adenylohydrolase, EC 3.6.1.17, 3.6.1.61
   H2O + AppppA ⇌ ATP + AMP + H+  (cytosol)
   Genes: pas:Pars_2202

44. ADP:ATP adenylyltransferase, EC 2.7.7.53
   ATP + ADP → Phosphate + H+ + AppppA  (cytosol)
   Genes: cef:CE0265

45. Sulfate Adenylyltransferase, EC 2.7.7.4
   PPi + APS → ATP + Sulfate  (cytosol)
   Genes: azt:TSH58p_03810 or rpe:RPE_1761 or pmob:HG718_01310 or abq:ABAZ39_06030 or pcay:FRD00_13355

46. Adenylylsulfate Kinase, EC 2.7.1.25
   ATP + APS ⇌ 3-phosphoadenylylsulfate + ADP + H+  (cytosol)
   Genes: azt:TSH58p_03810 or rpe:RPE_1761 or pmob:HG718_01310 or abq:ABAZ39_06030 or pcay:FRD00_13355

47. Glutamine Ribosylpyrophosphate 5-Phosphate Amidotransferase, EC 2.4.2.14
   H2O + L-Glutamine + PRPP → PPi + L-Glutamate + H+ + 5-Phosphoribosylamine  (cytosol)
   Genes: gva:HMPREF0424_1032

48. Phosphoribosylglycinamide Synthetase, EC 6.3.4.13
   5-Phosphoribosylamine + ATP + Glycine → GAR + ADP + Phosphate + H+  (cytosol)
   Genes: gva:HMPREF0424_1034

49. Phosphoribosylaminoimidazole-Succinocarboxamide Synthetase, EC 6.3.2.6
   ATP + L-Aspartate + 5'-Phosphoribosyl-4-carboxy-5-aminoimidazole → ADP + Phosphate + 2 H+ + SAICAR  (cytosol)
   Genes: gva:HMPREF0424_1030

50. Allantoinase, EC 3.5.2.5
   (S)-(+)-allantoin + H2O → H+ + Allantoate  (cytosol)
   Genes: gva:HMPREF0424_0775

51. Allantoate deiminase, EC 3.5.3.9
   Allantoate + H2O + 2 H+ ⇌ Ureidoglycine + CO2 + NH3  (cytosol)
   Genes: gva:HMPREF0424_0773

52. Gtp Diphosphokinase, EC 2.7.6.5
   ATP + GTP ⇌ AMP + 2 H+ + Guanosine 5'-triphosphate,3'-diphosphate  (cytosol)
   Genes: gvh:HMPREF9231_0928 or gvg:HMPREF0421_21112

53. Guanosine-5'-Triphosphate,3'-Diphosphate Pyrophosphatase, EC 3.6.1.11, 3.6.1.40
   Guanosine 5'-triphosphate,3'-diphosphate + H2O → Guanosine 3',5'-bis(diphosphate) + Phosphate + H+  (cytosol)
   Genes: gvg:HMPREF0421_20721

54. Guanosine-3',5'-bis(diphosphate) 3'-pyrophosphohydrolase, EC 3.1.7.2
   H2O + Guanosine 3',5'-bis(diphosphate) → PPi + GDP  (cytosol)
   Genes: gvh:HMPREF9231_0928

55. Guanine Deaminase, EC 3.5.4.3
   H2O + H+ + Guanine → NH3 + XAN  (cytosol)
   Genes: rru:Rru_A0650

56. Xmp:Pyrophosphate Phosphoribosyltransferase, EC 2.4.2.22, 2.4.2.8
   XAN + PRPP → XMP + PPi + H+  (cytosol)
   Genes: gvg:HMPREF0421_20441 or gva:HMPREF0424_0364

57. P1,P4-Bis(5'-nucleosyl)-tetraphosphate nucleotidohydrolase, EC 3.6.1.17
   XppppX + H2O → H+ + XMP + XTP  (cytosol)
   Genes: pas:Pars_2202

58. XTP pyrophosphohydrolase, EC 3.6.1.-, 3.6.1.19, 3.6.1.66
   XTP + H2O → PPi + 2 H+ + XMP  (cytosol)
   Genes: cst:CLOST_0588 or gva:HMPREF0424_0340

59. Bis(5'-Nucleosyl)-Tetraphosphatase (Asymmetrical), EC 3.6.1.17
   GppppG + H2O → GTP + H+ + GMP  (cytosol)
   Genes: pas:Pars_2202

Genes: gvg:HMPREF0421_20441, gvg:HMPREF0421_20854, syf:Synpcc7942_2454, atm:ANT_00640, gva:HMPREF0424_0364, gvg:HMPREF0421_20721, bana:BARAN1_0251, cst:CLOST_0588, gva:HMPREF0424_0340, xpo:XPG1_2741, gva:HMPREF0424_1038, gva:HMPREF0424_1031, gva:HMPREF0424_0272, opr:Ocepr_0567, cmq:B840_02390, cfm:BJL90_02685, aaxa:NCTC10138_00241, son:SO_1689, gva:HMPREF0424_0176, gvh:HMPREF9231_0189, naa:Nps_03390, jpo:G7058_09485, arp:NIES39_A07050, ter:Tery_3412, lfs:HFV01_24045, cap:CLDAP_05270, aba:Acid345_2395, gva:HMPREF0424_0626, gva:HMPREF0424_0707, cef:CE0265, gva:HMPREF0424_1034, azt:TSH58p_03810, rpe:RPE_1761, pmob:HG718_01310, abq:ABAZ39_06030, pcay:FRD00_13355, gva:HMPREF0424_1032, gva:HMPREF0424_0773, gvh:HMPREF9231_0768, gvg:HMPREF0421_20943, gva:HMPREF0424_1051, gva:HMPREF0424_1030, gva:HMPREF0424_0607, gva:HMPREF0424_0115, gva:HMPREF0424_0775, gva:HMPREF0424_1033, gvh:HMPREF9231_0928, gvg:HMPREF0421_21112, gvh:HMPREF9231_0718, gva:HMPREF0424_1029, rru:Rru_A0650, gva:HMPREF0424_1039, pas:Pars_2202, gva:HMPREF0424_0915

Subsystem: Purine metabolism